Cardiolipin Biosynthesis CL(18:2(9Z,12Z)/14:0/18:2(9Z,12Z)/18:4(6Z,9Z,12Z,15Z)) (SMP0656508)

Organism: Rattus norvegicus
Category: Metabolite Pathway / Metabolic
Propagated by homology from SMP0216702

Summary:
Cardiolipin (CL) is an important component of the inner mitochondrial membrane where it constitutes about 20% of the total lipid composition. It is essential for the optimal function of numerous enzymes that are involved in mitochondrial energy metabolism (Wikipedia). Cardiolipin biosynthesis occurs mainly in the mitochondria, but there also exists an alternative synthesis route for CDP-diacylglycerol that takes place in the endoplasmic reticulum. This second route may supplement this pathway. All membrane-localized enzymes are coloured dark green in the image. First, dihydroxyacetone phosphate (or glycerone phosphate) from glycolysis is used by the cytosolic enzyme glycerol-3-phosphate dehydrogenase [NAD(+)] to synthesize sn-glycerol 3-phosphate. Second, the mitochondrial outer membrane enzyme glycerol-3-phosphate acyltransferase esterifies an acyl-group to the sn-1 position of sn-glycerol 3-phosphate to form 1-acyl-sn-glycerol 3-phosphate (lysophosphatidic acid or LPA). Third, the enzyme 1-acyl-sn-glycerol-3-phosphate acyltransferase converts LPA into phosphatidic acid (PA or 1,2-diacyl-sn-glycerol 3-phosphate) by esterifying an acyl-group to the sn-2 position of the glycerol backbone. PA is then transferred to the inner mitochondrial membrane to continue cardiolipin synthesis. Fourth, magnesium-dependent phosphatidate cytidylyltransferase catalyzes the conversion of PA into CDP-diacylglycerol. Fifth, CDP-diacylglycerol--glycerol-3-phosphate 3-phosphatidyltransferase synthesizes phosphatidylglycerophosphate (PGP). Sixth, phosphatidylglycerophosphatase and protein-tyrosine phosphatase dephosphorylates PGP to form phosphatidylglycerol (PG). Last, cardiolipin synthase catalyzes the synthesis of cardiolipin by transferring a phosphatidyl group from a second CDP-diacylglycerol to PG. It requires a divalent metal cation cofactor.

References:
PMID 15057822, PMID 22673903, PMID 15489334, PMID 15632090